Starch and sucrose metabolism in Bacteroides intestinalis CAG:315
Subsystem of 1263048.0 (lanl/friendlyNets), a genome-scale metabolic model of Bacteroides intestinalis CAG:315. It holds 9 reactions and 28 genes.
The model file names no subsystems; reactions are grouped by the subsystem or pathway that their identifiers have in BiGG, VMH, KEGG or MetaCyc, so a group may be only a fragment of its pathway.

- TRHL + Phosphate <-> beta-D-Glucose 1-phosphate + D-Glucose in the cytosol. alpha,alpha-Trehalose:orthophosphate beta-D-glucosyltransferase (EC 2.4.1.64), encoded by CDD93759.1.
- Maltose + Maltotetraose <-> D-Glucose + Maltopentaose in the cytosol. Amylomaltase (maltotetraose) (EC 2.4.1.25, 2.4.1.8, 3.2.1.20), encoded by CDD94892.1.
- Phosphate + Maltose <-> D-Glucose + beta-D-Glucose 1-phosphate in the cytosol. Maltose:phosphate 1-beta-D-glucosyltransferase (EC 2.4.1.8), encoded by CDD94681.1 or CDD93759.1.
- Maltose + Maltopentaose <-> Maltohexaose + D-Glucose in the cytosol. Amylomaltase (maltopentaose) (EC 2.4.1.25, 2.4.1.8, 3.2.1.20), encoded by CDD94892.1.
- Amylotriose + Maltose <-> D-Glucose + Maltotetraose in the cytosol. Amylomaltase (maltotriose) (EC 2.4.1.25, 2.4.1.8, 3.2.1.20), encoded by CDD94892.1.
- H2O + Amylotriose <-> D-Glucose + Maltose in the cytosol. Maltodextrin glucosidase (maltotriose) (EC 2.4.1.8, 3.2.1.20), encoded by CDD97870.1 or CDD94011.1 or CDD94620.1 or CDD91693.1.
- Maltose + H2O -> 2 D-Glucose in the cytosol. maltose glucohydrolase (EC 3.2.1.20), encoded by CDD96164.1 or CDD92760.1 or CDD97671.1 or CDD96701.1 or CDD97870.1 or CDD94011.1 or CDD94620.1 or CDD91693.1.
- beta-D-Glucose 1-phosphate <-> beta-D-Glucose 6-phosphate in the cytosol. beta-D-Glucose 1-phosphate 1,6-phosphomutase (EC 5.4.2.6), encoded by CDD98123.1.
- CELB + H2O -> 2 D-Glucose in the cytosol. cellobiose glucohydrolase (EC 3.2.1.21, 3.2.1.74), encoded by CDD97333.1 or CDD97468.1 or CDD94298.1 or CDD95932.1 or CDD90979.1 or CDD96652.1 or CDD91685.1 or CDD95897.1 or CDD96653.1 or CDD96670.1 or CDD92213.1 or CDD97315.1 or CDD95873.1 or CDD97311.1 or CDD95898.1 or CDD95892.1.